One subsystem of AGORA2 Enterococcus faecium VAN 332, a genome-scale metabolic model of Enterococcus faecium VAN 332, version 2.01: 3 reactions and 1 gene.

- H2O + 1D-myo-inositol 1-phosphate(2-) => myo-inositol + phosphate in the cytosol. Myo-Inositol 1-Phosphatase (EC 3.1.3.25), encoded by SKU_RS13290.
- H2O + 1D-myo-inositol 3-phosphate(2-) => myo-inositol + phosphate in the cytosol. Myo-Inositol 3-Phosphatase (EC 3.1.3.25), encoded by SKU_RS13290.
- H2O + 1D-myo-inositol 4-phosphate(2-) => myo-inositol + phosphate in the cytosol. Myo-Inositol 4-Phosphatase (EC 3.1.3.25), encoded by SKU_RS13290.

Subsystem: Inositol phosphate metabolism